Model Exported from COBRA Toolbox (hongzhonglu/yeast_GEM_multi_omics_analysis): Starch and sucrose metabolism
Organism: Saccharomyces cerevisiae S288C
15 reactions and 24 genes.

1. 1,3-beta-glucan synthase
   UDP-D-glucose → (1->3)-beta-D-glucan + H+ + UDP  (cytoplasm)
   Genes: (RHO1 [YPR165W] and FKS1 [YLR342W]) or (RHO1 [YPR165W] and GSC2 [YGR032W]) or (RHO1 [YPR165W] and FKS3 [YMR306W])
   Note: MetaNetX ID curated (PR #220)

2. 1,6-beta-glucan synthase
   UDP-D-glucose → (1->6)-beta-D-glucan + H+ + UDP  (cytoplasm)
   Genes: SKN1 [YGR143W] or KRE6 [YPR159W]

3. alpha,alpha-trehalose-phosphate synthase (UDP-forming)
   D-glucose 6-phosphate + UDP-D-glucose → alpha,alpha-trehalose 6-phosphate + H+ + UDP  (cytoplasm)
   Genes: (TPS1 [YBR126C] and TPS2 [YDR074W] and TSL1 [YML100W]) or (TPS1 [YBR126C] and TPS2 [YDR074W] and TPS3 [YMR261C])
   Note: MetaNetX ID curated (PR #220)

4. trehalose-phosphatase
   alpha,alpha-trehalose 6-phosphate + H2O → phosphate + trehalose  (cytoplasm)
   Genes: (TPS1 [YBR126C] and TPS2 [YDR074W] and TSL1 [YML100W]) or (TPS1 [YBR126C] and TPS2 [YDR074W] and TPS3 [YMR261C])

5. alpha,alpha-trehalase
   H2O + trehalose → 2 D-glucose  (cytoplasm)
   Genes: NTH1 [YDR001C]

6. sucrose glucohydrolase
   H2O + sucrose ⇌ D-fructose + D-glucose  (cytoplasm)
   Genes: IMA2 [YOL157C]
   Note: added after new annotation (PR #142)

7. Isomaltose 6-alpha-D-glucanohydrolase
   H2O + Isomaltose ⇌ D-glucose + alpha-D-Glucose  (cytoplasm)
   Genes: IMA2 [YOL157C]
   Note: added after new annotation (PR #142)

8. Dextrin 6-alpha-D-glucanohydrolase
   2 H2O + Dextrin ⇌ 2 D-glucose  (cytoplasm)
   Genes: IMA2 [YOL157C]
   Note: added after new annotation (PR #142)

9. Oligo-1,6-glucosidase IMA2 (EC 3.2.1.10) (Alpha-glucosidase) (Isomaltase 2)
   H2O + Starch ⇌ 2 alpha-D-Glucose  (cytoplasm)
   Genes: IMA2 [YOL157C]
   Note: added after new annotation (PR #142)

10. exo-1,3-beta-glucan glucohydrase
   (1->3)-beta-D-glucan + H2O → D-glucose  (cytoplasm)
   Genes: EXG2 [YDR261C] or BGL2 [YGR282C] or EXG1 [YLR300W] or DSE4 [YNR067C] or SPR1 [YOR190W]

11. glycogen (starch) synthase
   UDP-D-glucose → glycogen + H+ + UDP  (cytoplasm)
   Genes: (GSY1 [YFR015C] and GLG2 [YJL137C]) or (GSY1 [YFR015C] and GLG1 [YKR058W]) or (GLG2 [YJL137C] and GSY2 [YLR258W]) or (GLG1 [YKR058W] and GSY2 [YLR258W])
   Note: MetaNetX ID curated (PR #220) | model.S(610,399) curated (PR #222)

12. glucan 1,4-alpha-glucosidase
   glycogen + H2O → D-glucose  (cytoplasm)
   Genes: GDB1 [YPR184W]

13. glycogen phosphorylase
   glycogen + phosphate → D-glucose 1-phosphate  (cytoplasm)
   Genes: GPH1 [YPR160W]

14. sucrose hydrolyzing enzyme
   H2O + sucrose → D-fructose + D-glucose  (cytoplasm)
   Genes: SUC2 [YIL162W]

15. alpha-glucosidase
   H2O + 6-O-alpha-D-glucopyranosyl-D-fructofuranose → D-fructose + D-glucose  (cytoplasm)